One subsystem of AGORA2 Enterococcus gilvus CR1, a genome-scale metabolic model of Enterococcus gilvus CR1, version 2.01: 12 reactions and 13 genes.

reaction | equation | compartment | EC | gene rule | PMID
5aizc decarboxylase | 5-amino-1-(5-phospho-D-ribosyl)imidazole-4-carboxylate + H+ → 5-amino-1-(5-phospho-D-ribosyl)imidazole + CO2 | cytosol | 4.1.1.21 | (purE [EGCR1_RS05985] and purK [EGCR1_RS05980]) or purK [EGCR1_RS05980] or purE [EGCR1_RS05985] | -
adenosine hydrolase | Adenosine + H2O → Adenine + D-ribose | cytosol | 3.2.2.8 | rihB [EGCR1_RS13635] or EGCR1_RS00115 or EGCR1_RS04955 | -
Purine-Nucleoside Phosphorylase (Deoxyadenosine) | 2-deoxyadenosine + phosphate ⇌ 2-Deoxy-D-ribose 1-phosphate + Adenine | cytosol | 2.4.2.1 | EGCR1_RS07410 or EGCR1_RS11430 or deoD [EGCR1_RS11425] | -
Purine-Nucleoside Phosphorylase (Deoxyguanosine) | Deoxyguanosine + phosphate ⇌ 2-Deoxy-D-ribose 1-phosphate + Guanine | cytosol | 2.4.2.1, 2.4.2.4 | EGCR1_RS07410 or EGCR1_RS11430 or deoD [EGCR1_RS11425] | -
Purine-Nucleoside Phosphorylase (Deoxyinosine) | Deoxyinosine + phosphate ⇌ 2-Deoxy-D-ribose 1-phosphate + Hypoxanthine | cytosol | 2.4.2.1, 2.4.2.4 | EGCR1_RS07410 or EGCR1_RS11430 or deoD [EGCR1_RS11425] | -
Purine-Nucleoside Phosphorylase (Inosine) | Inosine + phosphate ⇌ Hypoxanthine + alpha-D-Ribose 1-phosphate | cytosol | 2.4.2.1, 2.4.2.15 | deoD [EGCR1_RS11425] or EGCR1_RS11430 or EGCR1_RS07410 | -
Purine-Nucleoside Phosphorylase (Guanosine) | Guanosine + phosphate ⇌ Guanine + alpha-D-Ribose 1-phosphate | cytosol | 2.4.2.1, 2.4.2.15 | EGCR1_RS07410 or EGCR1_RS11430 or deoD [EGCR1_RS11425] | -
allantoinase | Allantoin + H2O → allantoate + H+ | cytosol | 3.5.2.5 | allB [EGCR1_RS17865] | -
5-Nucleotidase (IMP) | H2O + IMP → Inosine + phosphate | cytosol | 3.1.3.5, 3.1.3.99 | EGCR1_RS00890 | -
ureidoglycolate dehydrogenase | NAD+ + (-)-Ureidoglycolate → H+ + NADH + Oxalureate | cytosol | 1.1.1.154 | allD [EGCR1_RS17795] or allD [EGCR1_RS17815] | -
(S)-urdglyc[c]:nad[c]P+ oxidoreductase | NADP+ + (-)-Ureidoglycolate ⇌ H+ + NADPH + Oxalureate | cytosol | 1.1.1.154 | allD [EGCR1_RS17815] or allD [EGCR1_RS17795] | -
Xanthine phosphoribosyltransferase, reversible | Diphosphate + Xanthosine 5-phosphate ⇌ 5-Phospho-alpha-D-ribose 1-diphosphate + Xanthine | cytosol | 2.4.2.22, 2.4.2.8 | hpt [EGCR1_RS10940] or EGCR1_RS05995 | -

Genes: purE, purK, rihB, EGCR1_RS00115, EGCR1_RS04955, allB, EGCR1_RS00890, EGCR1_RS07410, EGCR1_RS11430, deoD, allD, hpt, EGCR1_RS05995

Subsystem: Purine catabolism